One subsystem of blankName (saracardoso/Metabolic_Models), a genome-scale metabolic model of Homo sapiens: 11 reactions and 8 genes.

1. MAR04064, EC 3.1.3.74
   H2O + pyridoxal-phosphate => Pi + pyridoxal  (cytosol)
   Genes: SH3BP1 or ENSG00000100101 or PHOSPHO2 or KLHL23 or PDXP
   Evidence: PMID 1322411, 14522954

2. MAR04065, EC 2.7.1.35
   ATP + pyridoxal => ADP + H+ + pyridoxal-phosphate  (cytosol)
   Genes: PDXK
   Evidence: PMID 6088736

3. MAR04071, EC 1.1.3.12, 1.4.3.5
   H2O2 + pyridoxal <=> O2 + pyridoxine  (cytosol)
   Genes: PNPO
   Evidence: PMID 6088736, 9601034

4. MAR04066, EC 2.7.1.35
   ATP + pyridoxine => ADP + H+ + pyridoxine-phosphate  (cytosol)
   Genes: PDXK
   Evidence: PMID 6088736

5. MAR04067, EC 1.4.3.5
   O2 + pyridoxine-phosphate => H2O2 + pyridoxal-phosphate  (cytosol)
   Genes: PNPO
   Evidence: PMID 6088736, 9601034

6. MAR08725, EC 3.1.3.74
   H2O + pyridoxine-phosphate => Pi + pyridoxine  (cytosol)
   Genes: PHOSPHO2 or PDXP Closed in the default model.

7. MAR08102, EC 1.2.3.1
   H2O + O2 + pyridoxal => 4-pyridoxate + H2O2  (cytosol)
   Genes: AOX1

8. MAR04068, EC 2.7.1.35
   ATP + pyridoxamine => ADP + H+ + pyridoxamine-phosphate  (cytosol)
   Genes: PDXK
   Evidence: PMID 6088736

9. MAR04069, EC 1.4.3.5
   H2O + O2 + pyridoxamine-phosphate => H+ + H2O2 + NH3 + pyridoxal-phosphate  (cytosol)
   Genes: PNPO
   Evidence: PMID 6088736, 9601034

10. MAR08724, EC 3.1.3.74
   H2O + pyridoxamine-phosphate => Pi + pyridoxamine  (cytosol)
   Genes: PHOSPHO2 or PDXP Closed in the default model.

11. MAR04070, EC 1.4.3.5
   H2O + O2 + pyridoxamine => H+ + H2O2 + NH3 + pyridoxal  (cytosol)
   Genes: PNPO
   Evidence: PMID 6088736, 9601034

Genes: SH3BP1, ENSG00000100101, PHOSPHO2, KLHL23, PDXP, PDXK, PNPO, AOX1

Subsystem: Vitamin B6 metabolism